Pyruvate metabolism in Clostridiaceae nov ERR2221331
Subsystem of AGORA2 Clostridiaceae nov ERR2221331, a genome-scale metabolic model of Clostridiaceae nov ERR2221331, version 2.01. It holds 13 reactions and 28 genes.

reaction | equation | compartment | EC | gene rule | PMID
AACGLYDH: aldehyde dehydrogenase (aminoacetaldehyde, nad[c]) | Aminoacetaldehyde + Water + Nicotinamide adenine dinucleotide <-> Glycine + 2 proton + Nicotinamide adenine dinucleotide - reduced | cytosol | 1.2.1.3 | ERR2221331.contigs.RAST.CDS.195 | -
ACALD: acetaldehyde dehydrogenase (acetylating) | Acetaldehyde + Coenzyme A + Nicotinamide adenine dinucleotide <-> Acetyl-CoA + proton + Nicotinamide adenine dinucleotide - reduced | cytosol | 1.2.1.10 | ERR2221331.contigs.RAST.CDS.2024 or ERR2221331.contigs.RAST.CDS.3373 or ERR2221331.contigs.RAST.CDS.3384 or ERR2221331.contigs.RAST.CDS.4163 | -
ACCOACL: Acetyl-CoA:carbon-dioxide ligase (ADP-forming) | Acetyl-CoA + Carboxybiotin-carboxyl-carrier protein -> Holocarboxylase (biotin covalent bound to Lys residue of apoC) + Malonyl-CoA | cytosol | 6.4.1.2 | (ERR2221331.contigs.RAST.CDS.2103 or ERR2221331.contigs.RAST.CDS.1451) and (ERR2221331.contigs.RAST.CDS.1452 or ERR2221331.contigs.RAST.CDS.2103) | -
POR4: Pyruvate-flavodoxin oxidoreductase (EC 1.2.7.-) | Acetyl-CoA + Carbon dioxide + Reduced ferredoxin <-> Coenzyme A + Oxidized ferredoxin + proton + Pyruvate | cytosol | 1.2.7.1 | ERR2221331.contigs.RAST.CDS.1541 or ERR2221331.contigs.RAST.CDS.1238 | -
PFL: pyruvate formate lyase | Coenzyme A + Pyruvate -> Acetyl-CoA + Formate | cytosol | 2.3.1.54 | (ERR2221331.contigs.RAST.CDS.286 or ERR2221331.contigs.RAST.CDS.4105 or ERR2221331.contigs.RAST.CDS.3374) or (ERR2221331.contigs.RAST.CDS.3375 or ERR2221331.contigs.RAST.CDS.287 or ERR2221331.contigs.RAST.CDS.4106) | -
PTAr: phosphotransacetylase | Acetyl-CoA + hydrogenphosphate <-> Acetyl phosphate + Coenzyme A | cytosol | 2.3.1.8 | ERR2221331.contigs.RAST.CDS.936 | -
ACKr: acetate kinase | Acetate + ATP <-> Acetyl phosphate + ADP | cytosol | 2.7.2.1 | ERR2221331.contigs.RAST.CDS.937 | -
ALCD19: alcohol dehydrogenase (glycerol) | D-Glyceraldehyde + proton + Nicotinamide adenine dinucleotide - reduced <-> Glycerol + Nicotinamide adenine dinucleotide | cytosol | 1.1.1.1 | ERR2221331.contigs.RAST.CDS.2016 or ERR2221331.contigs.RAST.CDS.3358 or ERR2221331.contigs.RAST.CDS.3691 or ERR2221331.contigs.RAST.CDS.4163 | -
ALCD4: alcohol dehydrogenase (butanol) | butanol + Nicotinamide adenine dinucleotide <-> Butanal + proton + Nicotinamide adenine dinucleotide - reduced | cytosol | 1.1.1.- | unknown gene and (ERR2221331.contigs.RAST.CDS.3398 or ERR2221331.contigs.RAST.CDS.3343) | -
ME2: Malic Enzyme (NADP) | L-malate + Nicotinamide adenine dinucleotide phosphate -> Carbon dioxide + Nicotinamide adenine dinucleotide phosphate - reduced + Pyruvate | cytosol | 1.1.1.40 | ERR2221331.contigs.RAST.CDS.2957 or ERR2221331.contigs.RAST.CDS.3191 | -
MGSA: Methylglyoxal Synthase | Dihydroxyacetone phosphate -> methylglyoxal + hydrogenphosphate | cytosol | 4.2.3.3 | ERR2221331.contigs.RAST.CDS.1009 | -
LGTHL: Lactoylglutathione Lyase | Reduced glutathione + methylglyoxal -> (R)-S-lactoylglutathionate(1-) | cytosol | 4.4.1.5 | ERR2221331.contigs.RAST.CDS.448 | -
GLYOX: Hydroxyacylglutathione Hydrolase | Water + (R)-S-lactoylglutathionate(1-) -> Reduced glutathione + proton + D-lactate | cytosol | 3.1.2.6 | ERR2221331.contigs.RAST.CDS.2350 | -